A KEGG organism pathway
Organism: Borrelia maritima (Prokaryotes > Bacteria > Spirochaetota > Borreliella)
Projected from a reference pathway through KEGG orthologs, so not all of it need apply to this organism.
Only part of this genome's gene assignments is listed here.

## Reaction sequence 1 (genes listed for only part of it)
1) UMP <=> UDP. Reaction R00158.
2) UDP <=> UTP. ATP + UDP <=> ADP + UTP (R00156, EC 2.7.4.6). Catalysed by nucleoside-diphosphate kinase: DB723_02320.
3) UTP => CTP. ATP + UTP + Ammonia <=> ADP + Orthophosphate + CTP (R00571, EC 6.3.4.2). Catalysed by CTP synthase: pyrG (DB723_02865). Alternatively: ATP + UTP + L-Glutamine + H2O <=> ADP + Orthophosphate + CTP + L-Glutamate (R00573, EC 6.3.4.2). Catalysed by CTP synthase: pyrG.
4) CTP <=> CDP. ATP + CDP <=> ADP + CTP (R00570, EC 2.7.4.6). Catalysed by nucleoside-diphosphate kinase: DB723_02320.

## Reaction sequence 2 (genes listed for only part of it)
1) ADP => dADP. Reaction R02017.
2) dADP <=> dATP. ATP + dADP <=> ADP + dATP (R01137, EC 2.7.4.6). Catalysed by nucleoside-diphosphate kinase: DB723_02320.
3) New starting compound: GDP => dGDP. Reaction R02019.
4) dGDP <=> dGTP. ATP + dGDP <=> ADP + dGTP (R01857, EC 2.7.4.6). Catalysed by nucleoside-diphosphate kinase: DB723_02320.
5) New starting compound: CDP => dCDP. Reaction R02024.
6) dCDP <=> dCTP. ATP + dCDP <=> ADP + dCTP (R02326, EC 2.7.4.6). Catalysed by nucleoside-diphosphate kinase: DB723_02320.
7) New starting compound: UDP <=> dUDP. Reaction R02018.
8) dUDP <=> dUTP. ATP + dUDP <=> ADP + dUTP (R02331, EC 2.7.4.6). Catalysed by nucleoside-diphosphate kinase: DB723_02320.

## Reaction sequence 3 (genes listed for only part of it)
1) IMP => Xanthosine 5'-phosphate. Reaction R01130.
2) Xanthosine 5'-phosphate => GMP. ATP + Xanthosine 5'-phosphate + Ammonia <=> AMP + Diphosphate + GMP (R01230, EC 6.3.5.2). Catalysed by GMP synthase (glutamine-hydrolysing): guaA (DB723_04995). Alternatively: ATP + Xanthosine 5'-phosphate + L-Glutamine + H2O <=> AMP + Diphosphate + GMP + L-Glutamate (R01231, EC 6.3.5.2). Catalysed by GMP synthase (glutamine-hydrolysing): guaA.
3) GMP <=> GDP. Reaction R00332.
4) GDP <=> GTP. ATP + GDP <=> ADP + GTP (R00330, EC 2.7.4.6). Catalysed by nucleoside-diphosphate kinase: DB723_02320.

## Further reactions
dTMP => dTDP. ATP + dTMP <=> ADP + dTDP (R02094, EC 2.7.4.9). Catalysed by dTMP kinase: tmk (DB723_04005).
dTDP <=> dTTP. ATP + dTDP <=> ADP + dTTP (R02093, EC 2.7.4.6). Catalysed by nucleoside-diphosphate kinase: DB723_02320.
Adenosine => Inosine. Adenosine + H2O <=> Inosine + Ammonia (R01560, EC 3.5.4.4). Catalysed by purine-nucleoside/S-methyl-5'-thioadenosine phosphorylase / adenosine deaminase: pgeF (DB723_02340).
Inosine <=> Hypoxanthine. Inosine + Orthophosphate <=> Hypoxanthine + alpha-D-Ribose 1-phosphate (R01863, EC 2.4.2.1). Catalysed by purine-nucleoside/S-methyl-5'-thioadenosine phosphorylase / adenosine deaminase: pgeF.
ADP <=> ATP. ATP + NDP <=> ADP + Nucleoside triphosphate (R00331, EC 2.7.4.6). Catalysed by nucleoside-diphosphate kinase: DB723_02320.
Guanosine <=> Guanine. Guanosine + Orthophosphate <=> Guanine + alpha-D-Ribose 1-phosphate (R02147, EC 2.4.2.1). Catalysed by purine-nucleoside/S-methyl-5'-thioadenosine phosphorylase / adenosine deaminase: pgeF.
Uridine => UMP. ATP + Uridine <=> ADP + UMP (R00964, EC 2.7.1.48). Catalysed by uridine kinase: udk (DB723_00075).
Uridine => UMP. GTP + Uridine <=> GDP + UMP (R00968, EC 2.7.1.48). Catalysed by uridine kinase: udk.
Cytidine => CMP. ATP + Cytidine <=> ADP + CMP (R00513, EC 2.7.1.48). Catalysed by uridine kinase: udk.
Cytidine => CMP. GTP + Cytidine <=> GDP + CMP (R00517, EC 2.7.1.48). Catalysed by uridine kinase: udk.
Cytidine => Uridine. Cytidine + H2O <=> Uridine + Ammonia (R01878, EC 3.5.4.5). Catalysed by cytidine deaminase: cdd (DB723_03100).
dUMP => dUDP. ATP + dUMP <=> ADP + dUDP (R02098, EC 2.7.4.9). Catalysed by dTMP kinase: tmk.
Deoxyuridine => dUMP. ATP + Deoxyuridine <=> ADP + dUMP (R02099, EC 2.7.1.21). Catalysed by thymidine kinase: DB723_03995.
Deoxycytidine => Deoxyuridine. Deoxycytidine + H2O <=> Deoxyuridine + Ammonia (R02485, EC 3.5.4.5). Catalysed by cytidine deaminase: cdd.
Thymidine => dTMP. ATP + Thymidine <=> ADP + dTMP (R01567, EC 2.7.1.21). Catalysed by thymidine kinase: DB723_03995.
Adenosine <=> Adenine. Adenosine + Orthophosphate <=> Adenine + alpha-D-Ribose 1-phosphate (R01561, EC 2.4.2.1). Catalysed by purine-nucleoside/S-methyl-5'-thioadenosine phosphorylase / adenosine deaminase: pgeF.
XTP => Xanthosine 5'-phosphate. XTP + H2O <=> Xanthosine 5'-phosphate + Diphosphate (R02720, EC 3.6.1.66). Catalysed by XTP/dITP diphosphohydrolase: rdgB (DB723_01210).
dIDP <=> dITP. ATP + dIDP <=> ADP + dITP (R03530, EC 2.7.4.6). Catalysed by nucleoside-diphosphate kinase: DB723_02320.
dITP => 2'-Deoxyinosine 5'-phosphate. dITP + H2O <=> 2'-Deoxyinosine 5'-phosphate + Diphosphate (R03531, EC 3.6.1.66). Catalysed by XTP/dITP diphosphohydrolase: rdgB.
IDP <=> ITP. ATP + IDP <=> ADP + ITP (R00722, EC 2.7.4.6). Catalysed by nucleoside-diphosphate kinase: DB723_02320.

The pathway described above: Nucleotide metabolism - Borrelia maritima
KEGG pathway bmat01232
Class: Pathway map
